One subsystem of NP_bin_45_pep (JianfengLiu1/Biohydrogen_GEMs_iMeta), a genome-scale metabolic model of an organism or community that the file does not name: 6 reactions and 8 genes.
The model file names no subsystems; reactions are grouped by the subsystem or pathway that their identifiers have in BiGG, VMH, KEGG or MetaCyc, so a group may be only a fragment of its pathway.

1. Glutamine synthetase, EC 6.3.1.2
   ATP + L-Glutamate + Ammonium => ADP + L-Glutamine + H+ + Phosphate  (cytosol)
   Genes: NP_bin_45_GM001781 or NP_bin_45_GM002048

2. Glutaminase, EC 1.4.1.13, 1.4.7.1, 3.5.1.2, 3.5.1.38, 4.3.3.6, 6.3.4.2, 6.3.5.2, 6.3.5.4, 6.3.5.5
   L-Glutamine + H2O => L-Glutamate + Ammonium  (cytosol)
   Genes: NP_bin_45_GM001092 or NP_bin_45_GM001533

3. Glutamate dehydrogenase  NAD, EC 1.4.1.2, 1.4.1.3, 1.4.1.4
   L-Glutamate + H2O + NAD+ <=> 2-Oxoglutarate + H+ + NADH + Ammonium  (cytosol)
   Genes: NP_bin_45_GM001157

4. Glutamate dehydrogenase (NADP), EC 1.4.1.13, 1.4.1.3, 1.4.1.4
   L-Glutamate + H2O + NADP+ <=> 2-Oxoglutarate + H+ + NADPH + Ammonium  (cytosol)
   Genes: NP_bin_45_GM000495 or NP_bin_45_GM001157

5. Glutamate synthase  NADH2, EC 1.4.1.14
   2-Oxoglutarate + L-Glutamine + H+ + NADH => 2 L-Glutamate + NAD+  (cytosol)
   Genes: NP_bin_45_GM001092

6. Glutamate synthase (NADPH), EC 1.4.1.13
   2-Oxoglutarate + L-Glutamine + H+ + NADPH => 2 L-Glutamate + NADP+  (cytosol)
   Genes: NP_bin_45_GM001092 or (NP_bin_45_GM001197 and NP_bin_45_GM001198)

Genes: NP_bin_45_GM001781, NP_bin_45_GM002048, NP_bin_45_GM001157, NP_bin_45_GM000495, NP_bin_45_GM001092, NP_bin_45_GM001533, NP_bin_45_GM001197, NP_bin_45_GM001198

Subsystem: Glutamate metabolism